Cardiolipin Biosynthesis CL(18:2(9Z,12Z)/16:1(9Z)/18:2(9Z,12Z)/22:6(4Z,7Z,10Z,13Z,16Z,19Z)) (SMP0094768, PW095789)

Organism: Rattus norvegicus
Category: Metabolic

Summary
Cardiolipin (CL) is an important component of the inner mitochondrial membrane where it constitutes about 20% of the total lipid composition. It is essential for the optimal function of numerous enzymes that are involved in mitochondrial energy metabolism (Wikipedia). Cardiolipin biosynthesis occurs mainly in the mitochondria, but there also exists an alternative synthesis route for CDP-diacylglycerol that takes place in the endoplasmic reticulum. This second route may supplement this pathway. All membrane-localized enzymes are coloured dark green in the image. First, dihydroxyacetone phosphate (or glycerone phosphate) from glycolysis is used by the cytosolic enzyme glycerol-3-phosphate dehydrogenase [NAD(+)] to synthesize sn-glycerol 3-phosphate. Second, the mitochondrial outer membrane enzyme glycerol-3-phosphate acyltransferase esterifies an acyl-group to the sn-1 position of sn-glycerol 3-phosphate to form 1-acyl-sn-glycerol 3-phosphate (lysophosphatidic acid or LPA). Third, the enzyme 1-acyl-sn-glycerol-3-phosphate acyltransferase converts LPA into phosphatidic acid (PA or 1,2-diacyl-sn-glycerol 3-phosphate) by esterifying an acyl-group to the sn-2 position of the glycerol backbone. PA is then transferred to the inner mitochondrial membrane to continue cardiolipin synthesis. Fourth, magnesium-dependent phosphatidate cytidylyltransferase catalyzes the conversion of PA into CDP-diacylglycerol. Fifth, CDP-diacylglycerol--glycerol-3-phosphate 3-phosphatidyltransferase synthesizes phosphatidylglycerophosphate (PGP). Sixth, phosphatidylglycerophosphatase and protein-tyrosine phosphatase dephosphorylates PGP to form phosphatidylglycerol (PG). Last, cardiolipin synthase catalyzes the synthesis of cardiolipin by transferring a phosphatidyl group from a second CDP-diacylglycerol to PG. It requires a divalent metal cation cofactor.

Reactions
1. NADH + Dihydroxyacetone phosphate + Hydrogen Ion => NAD + Glycerol 3-phosphate; enzyme: Glycerol-3-phosphate dehydrogenase [NAD(+)], cytoplasmic (Gpd1l)
2. Linoleoyl-CoA + Glycerol 3-phosphate => Coenzyme A + LPA(18:2(9Z,12Z)/0:0); enzyme: Glycerol-3-phosphate acyltransferase 2, mitochondrial (Gpat2)
3. LPA(18:2(9Z,12Z)/0:0) + Palmitoleyl-CoA => Coenzyme A + PA(18:2(9Z,12Z)/16:1(9Z)); enzyme: 1-acylglycerol-3-phosphate O-acyltransferase 1
4. Transport: PA(18:2(9Z,12Z)/16:1(9Z)) [Mitochondrial Outer Membrane] => PA(18:2(9Z,12Z)/16:1(9Z)) [Mitochondrial Inner Membrane]
5. Cytidine triphosphate + PA(18:2(9Z,12Z)/16:1(9Z)) => CDP-DG(18:2(9Z,12Z)/16:1(9Z)) + Pyrophosphate; enzyme: Phosphatidate cytidylyltransferase (Cds2); EC 2.7.7.41
6. CDP-DG(18:2(9Z,12Z)/16:1(9Z)) + Glycerol 3-phosphate => Cytidine monophosphate + PGP(18:2(9Z,12Z)/16:1(9Z)); enzyme: CDP-diacylglycerol--glycerol-3-phosphate 3-phosphatidyltransferase (Pgs1); EC 2.7.8.5
7. Water + PGP(18:2(9Z,12Z)/16:1(9Z)) => PG(18:2(9Z,12Z)/16:1(9Z)) + Phosphate; enzyme: Phosphatidylglycerophosphatase and protein-tyrosine phosphatase 1 (Ptpmt1)
8. PG(18:2(9Z,12Z)/16:1(9Z)) + CDP-DG(18:2(9Z,12Z)/22:6(4Z,7Z,10Z,13Z,16Z,19Z)) => Cytidine monophosphate + CL(18:2(9Z,12Z)/16:1(9Z)/18:2(9Z,12Z)/22:6(4Z,7Z,10Z,13Z,16Z,19Z)); enzyme: Cardiolipin synthase (CMP-forming) (Crls1)

Linked pathways
Glycolysis via Dihydroxyacetone phosphate

Proteins
Phosphatidate cytidylyltransferase (Cds2, G3V8W2); Phosphatidylglycerophosphatase and protein-tyrosine phosphatase 1 (Ptpmt1, G3V7B6); CDP-diacylglycerol--glycerol-3-phosphate 3-phosphatidyltransferase (Pgs1, D4A5W8); Cardiolipin synthase (CMP-forming) (Crls1, Q5U2V5); Glycerol-3-phosphate dehydrogenase [NAD(+)] (Gpd1l, D3ZAP9); Glycerol-3-phosphate acyltransferase 2, mitochondrial (Gpat2, D3ZI76); 1-acylglycerol-3-phosphate O-acyltransferase 1

Metabolites
CDP-DG(18:2(9Z,12Z)/16:1(9Z)); CDP-DG(18:2(9Z,12Z)/22:6(4Z,7Z,10Z,13Z,16Z,19Z)); CL(18:2(9Z,12Z)/16:1(9Z)/18:2(9Z,12Z)/22:6(4Z,7Z,10Z,13Z,16Z,19Z)); Coenzyme A; Cytidine monophosphate; Cytidine triphosphate; Dihydroxyacetone phosphate; Glycerol 3-phosphate; Hydrogen Ion; LPA(18:2(9Z,12Z)/0:0); Linoleoyl-CoA; NAD; NADH; PA(18:2(9Z,12Z)/16:1(9Z)); PG(18:2(9Z,12Z)/16:1(9Z)); PGP(18:2(9Z,12Z)/16:1(9Z)); Palmitoleyl-CoA; Phosphate; Pyrophosphate; Water